One subsystem of workspaceTestingODEs20thAug (franciscozorrilla/Chalmers-iGEM2018), a genome-scale metabolic model of an organism or community that the file does not name: 103 reactions.

1. HMR_1581, EC 1.14.13.17
   cholesterol + H+ + NADPH + O2 <=> 7alpha-hydroxycholesterol + H2O + NADP+  (endoplasmic reticulum)

2. HMR_1584, EC 1.1.1.181
   7alpha-hydroxycholesterol + NAD+ <=> 7alpha-hydroxycholest-4-en-3-one + H+ + NADH  (endoplasmic reticulum)

3. HMR_1590, EC 1.14.13.95
   7alpha-hydroxycholest-4-en-3-one + H+ + NADH + O2 <=> 7alpha,12alpha-dihydroxycholest-4-en-3-one + H2O + NAD+  (endoplasmic reticulum)

4. 3Beta-Hydroxy-Delta5-Steroid Dehydrogenase, EC 1.1.1.145, 5.3.3.1
   20-hydroxycholesterol + NAD+ <=> 7alpha-hydroxycholest-4-en-3-one + H+ + NADH  (endoplasmic reticulum)

5. HMR_1595, EC 1.3.1.3, 1.3.99.6
   7alpha,12alpha-dihydroxycholest-4-en-3-one + H+ + NADPH <=> 7alpha,12alpha-dihydroxy-5beta-cholestan-3-one + NADP+  (cytosol)

6. HMR_1599, EC 1.1.1.50, 1.1.1.213
   7alpha,12alpha-dihydroxy-5beta-cholestan-3-one + H+ + NADPH <=> 5beta-cholestan-3alpha,7alpha,12alpha-triol + NADP+  (cytosol)

7. HMR_1604, EC 1.14.13.15
   5beta-cholestan-3alpha,7alpha,12alpha-triol + H+ + NADPH + O2 <=> 5beta-cholestane-3alpha,7alpha,12alpha,26-tetrol + H2O + NADP+  (cytosol)

8. HMR_1608, EC 1.14.13.15
   5beta-cholestane-3alpha,7alpha,12alpha,26-tetrol + NAD+ <=> 3alpha,7alpha,12alpha-trihydroxy-5beta-cholestan-26-al + H+ + NADH  (cytosol)

9. HMR_1611, EC 1.14.13.15
   3alpha,7alpha,12alpha-trihydroxy-5beta-cholestan-26-al + H2O + NAD+ <=> 3alpha,7alpha,12alpha-trihydroxy-5beta-cholestanate + H+ + NADH  (cytosol)

10. Cholate Coenzyme A Ligase, EC 6.2.1.7
   3alpha,7alpha,12alpha-trihydroxy-5beta-cholestanate + ATP + CoA <=> 25(R)THCA-CoA + AMP + PPi  (cytosol)

11. HMR_1605, EC 1.14.13.15
   5beta-cholestan-3alpha,7alpha,12alpha-triol + H+ + NADPH + O2 <=> 5beta-cholestane-3alpha,7alpha,12alpha,26-tetrol + H2O + NADP+  (mitochondria)

12. HMR_1609, EC 1.14.13.15
   5beta-cholestane-3alpha,7alpha,12alpha,26-tetrol + NAD+ <=> 3alpha,7alpha,12alpha-trihydroxy-5beta-cholestan-26-al + H+ + NADH  (mitochondria)

13. HMR_1614, EC 1.14.13.15
   3alpha,7alpha,12alpha-trihydroxy-5beta-cholestan-26-al + H+ + NADPH + O2 <=> 3alpha,7alpha,12alpha-trihydroxy-5beta-cholestanate + H2O + NADP+  (mitochondria)

14. HMR_1624, EC 6.2.1.7
   3alpha,7alpha,12alpha-trihydroxy-5beta-cholestanate + ATP + CoA <=> 25(R)THCA-CoA + AMP + PPi  (endoplasmic reticulum)

15. HMR_1625, EC 6.2.1.7
   3alpha,7alpha,12alpha-trihydroxy-5beta-cholestanate + ATP + CoA <=> 25(R)THCA-CoA + AMP + PPi  (peroxisome)

16. HMR_1632, EC 5.1.99.4
   25(R)THCA-CoA <=> 25(S)THCA-CoA  (peroxisome)

17. HMR_1638, EC 1.3.3.6
   25(S)THCA-CoA + FADH2 + O2 <=> 3alpha,7alpha,12alpha-trihydroxy-5beta-cholest-24-enoyl-CoA + FAD + 2 H2O  (peroxisome)

18. HMR_1639, EC 1.3.3.6
   25(S)THCA-CoA + O2 <=> 3alpha,7alpha,12alpha-trihydroxy-5beta-cholest-24-enoyl-CoA + H2O2  (peroxisome)

19. HMR_1642, EC 4.2.1.107
   3alpha,7alpha,12alpha-trihydroxy-5beta-cholest-24-enoyl-CoA + H2O <=> (24R,25R)3alpha,7alpha,12alpha,24-tetrahydroxy-5beta-cholestanoyl-CoA  (peroxisome)

20. HMR_1646, EC 1.1.1.35, 1.1.1.211
   (24R,25R)3alpha,7alpha,12alpha,24-tetrahydroxy-5beta-cholestanoyl-CoA + NAD+ <=> 3alpha,7alpha,12alpha-trihydroxy-5beta-24-oxocholestanoyl-CoA + H+ + NADH  (peroxisome)

21. HMR_1652, EC 2.3.1.176, 2.3.1.16
   3alpha,7alpha,12alpha-trihydroxy-5beta-24-oxocholestanoyl-CoA + CoA <=> choloyl-CoA + propanoyl-CoA  (peroxisome)

22. HMR_1659
   ATP [cytosol] + choloyl-CoA [cytosol] + H2O [cytosol] <=> ADP [cytosol] + choloyl-CoA [peroxisome] + Pi [cytosol]

23. HMR_1663, EC 3.1.2.27
   choloyl-CoA + H2O <=> cholate + CoA  (peroxisome)

24. HMR_1710, EC 2.3.1.176, 2.3.1.154
   3alpha,7alpha-dihydroxy-24-oxo-5beta-cholestanoyl coa + CoA <=> chenodeoxycholoyl-CoA + propanoyl-CoA  (peroxisome)

25. Alpha-Methylacyl Coenzyme A Racemase, EC 5.1.99.4
   25(R)TetraHCA-CoA <=> (24R,25R)3alpha,7alpha,12alpha,24-tetrahydroxy-5beta-cholestanoyl-CoA  (peroxisome)

26. Alpha-Methylacyl Coenzyme A Racemase, EC 5.1.99.4
   25(R)THCA-CoA <=> 25(S)THCA-CoA  (mitochondria)

27. Acyl Coenzyme A Oxidase, EC 1.3.3.6
   25(S)THCA-CoA + O2 <=> 3alpha,7alpha,12alpha-trihydroxy-5beta-cholest-24-enoyl-CoA + H2O2  (mitochondria)

28. Propanoyl Coenzyme A C-Acyltransferase, EC 2.3.1.176, 2.3.1.16
   3alpha,7alpha,12alpha-trihydroxy-5beta-24-oxocholestanoyl-CoA + CoA <=> choloyl-CoA + propanoyl-CoA  (mitochondria)

29. HMR_1662, EC 3.1.2.27
   choloyl-CoA + H2O <=> cholate + CoA  (mitochondria)

30. HMR_3799, EC 3.1.2.2
   H2O + propanoyl-CoA <=> CoA + propanoate  (mitochondria)

31. HMR_1660, EC 3.1.2.27
   choloyl-CoA + H2O <=> cholate + CoA  (cytosol)

32. HMR_1673, EC 1.3.1.3
   7alpha-hydroxycholest-4-en-3-one + H+ + NADPH <=> 7alpha-hydroxy-5beta-cholestan-3-one + NADP+  (cytosol)

33. HMR_1676, EC 1.1.1.213, 1.1.1.50
   7alpha-hydroxy-5beta-cholestan-3-one + H+ + NADPH <=> 5beta-cholestane-3alpha,7alpha-diol + NADP+  (cytosol)

34. Cholestanetriol 26-Monooxygenase, EC 1.14.13.15
   5beta-cholestane-3alpha,7alpha-diol + H+ + NADPH + O2 <=> 5beta-cholestane-3alpha,7alpha,26-triol + H2O + NADP+  (cytosol)

35. HMR_1684, EC 1.1.1.1
   5beta-cholestane-3alpha,7alpha,26-triol + NAD+ <=> 3alpha,7alpha-dihydroxy-5beta-cholestan-26-al + H+ + NADH  (cytosol)

36. HMR_1692, EC 1.2.1.3
   3alpha,7alpha-dihydroxy-5beta-cholestan-26-al + H2O + NAD+ <=> 3alpha,7alpha-dihydroxy-5beta-cholestanate + H+ + NADH  (cytosol)

37. HMR_1697, EC 6.2.1.28, 6.2.1.7
   3alpha,7alpha-dihydroxy-5beta-cholestanate + ATP + CoA <=> 25(R)DHCA-CoA + AMP + PPi  (cytosol)

38. HMR_1682, EC 1.14.13.15
   5beta-cholestane-3alpha,7alpha-diol + H+ + NADPH + O2 <=> 5beta-cholestane-3alpha,7alpha,26-triol + H2O + NADP+  (mitochondria)

39. Cholestanetriol 26-Monooxygenase, EC 1.14.13.15
   5beta-cholestane-3alpha,7alpha,26-triol + NAD+ <=> 3alpha,7alpha-dihydroxy-5beta-cholestan-26-al + H+ + NADH  (mitochondria)

40. HMR_1693, EC 1.14.13.15
   3alpha,7alpha-dihydroxy-5beta-cholestan-26-al + H+ + NADPH + O2 <=> 3alpha,7alpha-dihydroxy-5beta-cholestanate + H2O + NADP+  (mitochondria)

41. HMR_1691, EC 1.14.13.15
   3alpha,7alpha-dihydroxy-5beta-cholestan-27-al + H+ + NADPH + O2 <=> 3alpha,7alpha-dihydroxy-5beta-cholestanate + H2O + NADP+  (mitochondria)

42. HMR_1687, EC 1.14.13.15
   5beta-cholestane-3alpha,7alpha-diol + H+ + NADPH + O2 <=> 5beta-cholestane-3alpha,7alpha,27-triol + H2O + NADP+  (mitochondria)

43. HMR_1689, EC 1.14.13.15
   5beta-cholestane-3alpha,7alpha,27-triol + NAD+ <=> 3alpha,7alpha-dihydroxy-5beta-cholestan-27-al + H+ + NADH  (mitochondria)

44. HMR_1699, EC 6.2.1.28, 6.2.1.7
   3alpha,7alpha-dihydroxy-5beta-cholestanate + ATP + CoA <=> 25(R)DHCA-CoA + AMP + PPi  (endoplasmic reticulum)

45. HMR_1700, EC 6.2.1.28, 6.2.1.7
   3alpha,7alpha-dihydroxy-5beta-cholestanate + ATP + CoA <=> 25(R)DHCA-CoA + AMP + PPi  (peroxisome)

46. HMR_1703, EC 5.1.99.4
   25(R)DHCA-CoA <=> 25(S)DHCA-CoA  (peroxisome)

47. HMR_1704, EC 1.17.99.3
   25(S)DHCA-CoA + O2 <=> 3alpha,7alpha-dihydroxy-5beta-cholest-24-enoyl-CoA + H2O2  (peroxisome)

48. 3Alpha, 7Alpha, 12Alpha-Trihydroxy-5Beta-Cholest-24-Enoyl Coenzyme A Hydratase, EC 4.2.1.107
   3alpha,7alpha-dihydroxy-5beta-cholest-24-enoyl-CoA + H2O <=> (24R,25R)3alpha,7alpha,24-trihydroxy-5beta-cholestanoyl-CoA  (peroxisome)

49. HMR_1708, EC 4.2.1.107
   (24R,25R)3alpha,7alpha,24-trihydroxy-5beta-cholestanoyl-CoA + NAD+ <=> 3alpha,7alpha-dihydroxy-24-oxo-5beta-cholestanoyl coa + H+ + NADH  (peroxisome)

50. Alpha-Methylacyl Coenzyme A Racemase, EC 5.1.99.4
   3,7,24THCA-CoA <=> (24R,25R)3alpha,7alpha,24-trihydroxy-5beta-cholestanoyl-CoA  (peroxisome)

51. HMR_1727, EC 6.2.1.7
   ATP + chenodiol + CoA <=> AMP + chenodeoxycholoyl-CoA + PPi  (endoplasmic reticulum)

52. Cholesterol 24-Hydroxylase, EC 1.14.13.98
   cholesterol + H+ + NADPH + O2 <=> 24-hydroxycholesterol + H2O + NADP+  (cytosol)

53. 24-Hydroxycholesterol 7Alpha-Hydroxylase, EC 1.14.13.99
   24-hydroxycholesterol + H+ + NADPH + O2 <=> cholest-5-ene-3beta,7alpha,24(S)-triol + H2O + NADP+  (cytosol)

54. Cholest-5-Ene-3Beta, 7Alpha-Diol 3Beta-Dehydrogenase, EC 1.1.1.181
   cholest-5-ene-3beta,7alpha,24(S)-triol + NAD+ <=> 4-cholesten-7alpha,24(S)-diol-3-one + H+ + NADH  (cytosol)

55. 7Alpha-Hydroxycholest-4-En-3-One 12Alpha-Hydroxylase, EC 1.14.13.95
   4-cholesten-7alpha,24(S)-diol-3-one + H+ + NADPH + O2 <=> 4-cholesten-7alpha,12alpha,24(S)-triol-3-one + H2O + NADP+  (cytosol)

56. Delta4-3-Oxosteroid 5Beta-Reductase, EC 1.3.1.3
   4-cholesten-7alpha,12alpha,24(S)-triol-3-one + H+ + NADPH <=> 5beta-cholestan-7alpha,12alpha,24(S)-triol-3-one + NADP+  (cytosol)

57. 3Alpha-Hydroxysteroid 3-Dehydrogenase (Si-Specific), EC 1.1.1.50
   5beta-cholestan-7alpha,12alpha,24(S)-triol-3-one + H+ + NADPH <=> 5beta-cholestan-3alpha,7alpha,12alpha,24(S)-tetrol + NADP+  (cytosol)

58. Delta4-3-Oxosteroid 5Beta-Reductase, EC 1.3.1.3
   4-cholesten-7alpha,24(S)-diol-3-one + H+ + NADPH <=> 5beta-cholestan-7alpha,24(S)-diol-3-one + NADP+  (cytosol)

59. 3Alpha-Hydroxysteroid 3-Dehydrogenase (Si-Specific), EC 1.1.1.50
   5beta-cholestan-7alpha,24(S)-diol-3-one + H+ + NADPH <=> 5beta-cholestan-3alpha,7alpha,24(S)-triol + NADP+  (cytosol)

60. Cholestanetriol 26-Monooxygenase, EC 1.14.13.15
   5beta-cholestan-3alpha,7alpha,12alpha,24(S)-tetrol + H+ + NADPH + O2 <=> 5beta-cholestan-3alpha,7alpha,12alpha,24(S),27-pentol + H2O + NADP+  (mitochondria)

61. Cholestanetriol 26-Monooxygenase, EC 1.14.13.15
   5beta-cholestan-3alpha,7alpha,12alpha,24(S),27-pentol + NADPH + O2 <=> 3alpha,7alpha,12alpha,24(S)-tetrahydroxy-5beta-cholestan-27-al + H+ + H2O + NADP+  (mitochondria)

62. Cholestanetriol 26-Monooxygenase, EC 1.14.13.15
   3alpha,7alpha,12alpha,24(S)-tetrahydroxy-5beta-cholestan-27-al + 3 H+ + NADPH + O2 <=> H2O + NADP+ + tetraHCA  (mitochondria)

63. Cholestanetriol 26-Monooxygenase, EC 1.14.13.15
   5beta-cholestan-3alpha,7alpha,24(S)-triol + H+ + NADPH + O2 <=> 5beta-cholestan-3alpha,7alpha,24(S),27-tetrol + H2O + NADP+  (mitochondria)

64. Cholestanetriol 26-Monooxygenase, EC 1.14.13.15
   5beta-cholestan-3alpha,7alpha,24(S),27-tetrol + NADPH + O2 <=> 3alpha,7alpha,24(S)-trihydroxy-5beta-cholestan-27-al + H+ + H2O + NADP+  (mitochondria)

65. Cholestanetriol 26-Monooxygenase, EC 1.14.13.15
   3alpha,7alpha,24(S)-trihydroxy-5beta-cholestan-27-al + H+ + NADPH + O2 <=> 3,7,24THCA + H2O + NADP+  (mitochondria)

66. Cholate Coenzyme A Ligase, EC 6.2.1.7
   ATP + CoA + tetraHCA <=> 25(R)TetraHCA-CoA + AMP + H2O + PPi  (cytosol)

67. Cholate Coenzyme A Ligase, EC 6.2.1.7
   3,7,24THCA + ATP + CoA + 2 H+ <=> 3,7,24THCA-CoA + AMP + H2O + PPi  (cytosol)

68. Cholestanetriol 26-Monooxygenase, EC 1.14.13.15
   cholesterol + H+ + NADPH + O2 <=> 27-hydroxycholesterol + H2O + NADP+  (mitochondria)

69. 25/26-Hydroxycholesterol 7Alpha-Hydroxylase, EC 1.14.13.100
   27-hydroxycholesterol + H+ + NADPH + O2 <=> cholest-5-ene-3beta,7alpha,27-triol + H2O + NADP+  (cytosol)

70. Cholest-5-Ene-3Beta, 7Alpha-Diol 3Beta-Dehydrogenase, EC 1.1.1.181
   cholest-5-ene-3beta,7alpha,27-triol + NAD+ <=> 4-cholesten-7alpha,27-diol-3-one + H+ + NADH  (cytosol)

71. HMR_1797, EC 1.14.13.-
   26-hydroxycholesterol + H+ + NADPH + O2 <=> cholest-5-ene-3beta,7alpha,27-triol + H2O + NADP+  (cytosol)

72. HMR_1776, EC 1.14.99.38
   cholesterol + H+ + NADPH + O2 <=> 25-hydroxycholesterol + H2O + NADP+  (endoplasmic reticulum)

73. HMR_1777, EC 1.14.13.100
   25-hydroxycholesterol + H+ + NADPH + O2 <=> cholest-5-ene-3beta,7alpha,25-triol + H2O + NADP+  (endoplasmic reticulum)

74. Cholesterol 25-Hydroxylase, EC 1.14.99.38
   cholesterol + H+ + NADPH + O2 <=> 20-hydroxycholesterol + H2O + NADP+  (endoplasmic reticulum)

75. HMR_1784, EC 1.14.99.38
   cholesterol + H+ + NADPH + O2 <=> 26-hydroxycholesterol + H2O + NADP+  (mitochondria)

76. HMR_1790, EC 1.14.13.15
   26-hydroxycholesterol + NAD+ <=> 3beta-hydroxy-5-cholestenal + H+ + NADH  (mitochondria)

77. HMR_1792, EC 1.14.13.15
   3beta-hydroxy-5-cholestenal + H+ + NADPH + O2 <=> 3beta-hydroxy-5-cholestene-27-oate + H2O + NADP+  (mitochondria)

78. HMR_1794, EC 1.14.13.15
   3beta-hydroxy-5-cholestene-27-oate + H+ + NADPH + O2 <=> 3beta,7alpha-dihydroxy-5-cholestenoate + H2O + NADP+  (mitochondria)

79. HMR_1796, EC 1.14.13.15
   3beta,7alpha-dihydroxy-5-cholestenoate + NAD+ <=> 7alpha-hydroxy-3-oxo-4-cholestenoic acid + H+ + NADH  (mitochondria)

80. HMR_1800, EC 1.14.13.15
   cholest-5-ene-3beta,7alpha,27-triol + NADPH + O2 <=> 3beta,7alpha-dihydroxy-5-cholestenoate + H+ + H2O + NADP+  (mitochondria)

81. HMR_1798, EC 1.14.13.-
   26-hydroxycholesterol + H+ + NADPH + O2 <=> cholest-5-ene-3beta,7alpha,27-triol + H2O + NADP+  (mitochondria)

82. Cholesterol 25-Hydroxylase, EC 1.14.99.38
   cholesterol + H+ + NADPH + O2 <=> 26-hydroxycholesterol + H2O + NADP+  (endoplasmic reticulum)

83. Cholesterol 25-Hydroxylase, EC 1.14.99.38
   cholesterol + H+ + NADPH + O2 <=> 26-hydroxycholesterol + H2O + NADP+  (cytosol)

84. HMR_1810, EC 1.14.13.67
   5beta-cholestan-3alpha,7alpha,12alpha-triol + H+ + NADPH + O2 <=> 5beta-cholestane-3alpha,7alpha,12alpha,25-tetrol + H2O + NADP+  (endoplasmic reticulum)

85. HMR_1811, EC 1.14.13.15
   5beta-cholestane-3alpha,7alpha,12alpha,25-tetrol + H+ + NADPH + O2 <=> 5beta-cholestane-3alpha,7alpha,12alpha,24s,25-pentol + H2O + NADP+  (endoplasmic reticulum)

86. HMR_1813, EC 1.1.1.-
   5beta-cholestane-3alpha,7alpha,12alpha,24s,25-pentol + NAD+ <=> 3alpha,7alpha,12alpha,25-tetrahydroxy-5beta-cholestane-24-one + H+ + NADH  (endoplasmic reticulum)

87. HMR_1815, EC 1.14.13.67
   5beta-cholestane-3alpha,7alpha,12alpha,25-tetrol + H+ + NADPH + O2 <=> 5beta-cholestane-3alpha,7alpha,12alpha,23,25-pentol + H2O + NADP+  (endoplasmic reticulum)

88. HMR_1817, EC 1.14.13.67
   5beta-cholestane-3alpha,7alpha,12alpha,25-tetrol + H+ + NADPH + O2 <=> 5beta-cholestane-3alpha,7alpha,12alpha,24r,25-pentol + H2O + NADP+  (endoplasmic reticulum)

89. HMR_1819, EC 1.14.13.67
   5beta-cholestane-3alpha,7alpha,12alpha,25-tetrol + H+ + NADPH + O2 <=> 5beta-cholestane-3alpha,7alpha,12alpha,25,27-pentol + H2O + NADP+  (endoplasmic reticulum)

90. HMR_1831, EC 1.14.13.17
   cholate + H2O + NADP+ <=> 3alpha,12alpha-dihydroxy-5beta-cholanate + H+ + NADPH + O2  (endoplasmic reticulum)

91. HMR_1833, EC 6.2.1.7
   3alpha,12alpha-dihydroxy-5beta-cholanate + ATP + CoA <=> AMP + deoxycholoyl-CoA + PPi  (endoplasmic reticulum)

92. HMR_1832, EC 6.2.1.7
   3alpha,12alpha-dihydroxy-5beta-cholanate + ATP + CoA <=> AMP + deoxycholoyl-CoA + PPi  (cytosol)

93. Glycodeoxycholate Amidohydrolase, EC 3.5.1.24
   3alpha,12alpha-dihydroxy-5beta-cholanate + glycine <=> glycodeoxycholate + H2O  (cytosol)

94. HMR_1846, EC 2.8.2.14
   glycolithocholate + PAPS <=> H+ + PAP + sulfoglycolithocholate  (cytosol)

95. HMR_1729, EC 2.8.2.14
   chenodiol + H+ + PAPS <=> PAP + sulfochenodeoxycholate  (cytosol)

96. HMR_1730, EC 3.1.6.2
   H2O + sulfochenodeoxycholate <=> chenodiol + H+ + sulfate  (cytosol)

97. HMR_1718, EC 3.1.2.2
   chenodeoxycholoyl-CoA + H2O <=> chenodiol + CoA  (cytosol)

98. HMR_1726, EC 6.2.1.7
   ATP + chenodiol + CoA <=> AMP + chenodeoxycholoyl-CoA + PPi  (cytosol)

99. HMR_3908, EC 1.13.11.20
   cysteine + O2 <=> 3-sulfinoalanine  (cytosol)

100. HMR_3910, EC 4.1.1.15, 4.1.1.29
   3-sulfinoalanine <=> CO2 + hypotaurine  (cytosol)

101. HMR_4679, EC 1.13.11.19
   cysteamine + O2 <=> hypotaurine  (cytosol)

102. HMR_8063
   2 3-sulfinoalanine + O2 <=> 2 L-cysteate  (cytosol)

103. HMR_8065, EC 4.1.1.15, 4.1.1.29
   L-cysteate <=> CO2 + taurine  (cytosol)

Subsystem: Bile acid biosynthesis